One subsystem of AGORA2 Salmonella enterica subsp enterica serovar Typhimurium str STm12, a genome-scale metabolic model of Salmonella enterica subsp enterica serovar Typhimurium str STm12, version 2.01: 12 reactions and 20 genes.

- 6-Phospho-D-galactose <-> D-Tagatose 6-phosphate in the cytosol. galactose-6-phosphate isomerase (EC 5.3.1.26), encoded by B580_RS41740 or WP_000151691.1.
- Galactitol 1-phosphate + NAD+ <-> H+ + NADH + D-Tagatose 6-phosphate in the cytosol. Galactitol-1-phosphate dehydrogenase (EC 1.1.1.251), encoded by (WP_000844174.1 or B580_RS34265) or (WP_000844174.1 or B580_RS34265).
- D-Galactonate -> 2-Dehydro-3-deoxy-D-galactonate + H2O in the cytosol. galactonate dehydratase (EC 4.2.1.6), encoded by B580_RS49135 or B580_RS49135.
- 2-Dehydro-3-deoxy-D-galactonate + ATP -> 2-Dehydro-3-deoxy-D-galactonate 6-phosphate + ADP + H+ in the cytosol. 2-dehydro-3-deoxygalactonokinase (EC 2.7.1.58), encoded by B580_RS49145.
- 2-Dehydro-3-deoxy-D-galactonate 6-phosphate <-> Glyceraldehyde 3-phosphate + Pyruvate in the cytosol. 2-dehydro-3-deoxy-6-phosphogalactonate aldolase (EC 4.1.2.21), encoded by B580_RS49140 or B580_RS34530.
- ATP + D-Galactose -> ADP + D-galactopyranose 1-phosphate + H+ in the cytosol. Galactokinase (EC 2.7.1.6), encoded by WP_001049367.1 or B580_RS46230.
- D-galactopyranose 1-phosphate + H+ + UTP <-> Diphosphate + UDP-D-galactose(2-) in the cytosol. Galactose-1-Phosphate Uridylyltransferase (EC 2.7.7.10, 2.7.7.64), encoded by WP_000187473.1 or B580_RS46225.
- UDPglucose <-> UDP-D-galactose(2-) in the cytosol. UDPglucose 4-Epimerase (EC 5.1.3.2), encoded by WP_001265465.1 or B580_RS31430 or B580_RS46220.
- D-galactopyranose 1-phosphate + UDPglucose <-> D-Glucose 1-phosphate + UDP-D-galactose(2-) in the cytosol. UDPglucose-Hexose-1-Phosphate Uridylyltransferase (EC 2.7.7.12), no gene assigned.
- D-Glucose 1-phosphate + H+ + UTP <-> Diphosphate + UDPglucose in the cytosol. UTP-Glucose-1-Phosphate Uridylyltransferase (EC 2.7.7.9), encoded by B580_RS40025 or WP_000981469.1 or WP_000729450.1 or B580_RS31385.
- Galactitol 1-phosphate + NAD+ <-> L-Tagatose 6-phosphate + NADH in the cytosol. galactitol-1-phosphate:NAD+ oxidoreductase, encoded by B580_RS34265 or WP_000844174.1.
- 1,4-Lactone + H2O <-> 4-Hydroxyacid + H+ in the cytosol. 1,4-Lactone hydroxyacylhydrolase, encoded by WP_000560527.1.

Subsystem: Galactose metabolism